De Novo Triacylglycerol Biosynthesis TG(8:0/i-13:0/a-25:0) (PW147586)

Organism: Mus musculus
Category: Metabolic
Propagated by homology from PW038465

Description
A triglyceride (TG, triacylglycerol, TAG, or triacylglyceride) is an ester derived from glycerol and three fatty acids. Triglycerides are the main constituents of body fat in humans and other animals, as well as vegetable fat. They are also present in the blood to enable the bidirectional transference of adipose fat and blood glucose from the liver, and are a major component of human skin oils. (Wikipedia) De novo biosynthesis of triglycerides is also known as the phosphatidic acid pathway, and it is mainly associated with the liver and adipose tissue. All membrane-localized enzymes are coloured dark green in the image. First, dihydroxyacetone phosphate (or glycerone phosphate) from glycolysis is used by the cytosolic enzyme glycerol-3-phosphate dehydrogenase [NAD(+)] to synthesize sn-glycerol 3-phosphate. Second, the mitochondrial outer membrane enzyme glycerol-3-phosphate acyltransferase esterifies an acyl-group to the sn-1 position of sn-glycerol 3-phosphate to form 1-acyl-sn-glycerol 3-phosphate (lysophosphatidic acid or LPA). The next three steps are localized to the endoplasmic reticulum membrane. The enzyme 1-acyl-sn-glycerol-3-phosphate acyltransferase converts LPA into phosphatidic acid (1,2-diacyl-sn-glycerol 3-phosphate) by esterifying an acyl-group to the sn-2 position of the glycerol backbone. Next, magnesium-dependent phosphatidate phosphatase catalyzes the conversion of phosphatidic acid into diacylglycerol. Last, the enzyme diacylglycerol O-acyltransferase synthesizes triacylglycerol from diacylglycerol and a fatty acyl-CoA.

Reactions among these elements
1. Dihydroxyacetone phosphate + NADH => Glycerol 3-phosphate + NAD; enzyme: Glycerol-3-phosphate dehydrogenase [NAD(+)], cytoplasmic (Gpd1)
2. Octanoyl-CoA + Glycerol 3-phosphate => Coenzyme A + LysoPA(8:0/0:0); enzyme: Glycerol-3-phosphate acyltransferase (Gpam)
3. LysoPA(8:0/0:0) + Isotridecanoyl-CoA => Coenzyme A + PA(8:0/i-13:0); enzyme: 1-Acyl-sn-glycerol-3-phosphate acyltransferase (Agpat2)
4. PA(8:0/i-13:0) + Water => DG(8:0/i-13:0/0:0) + Phosphate; enzyme: Phosphatidate phosphatase (Lpin1)
5. DG(8:0/i-13:0/0:0) + Anteisopentacosanoyl-CoA => TG(8:0/i-13:0/a-25:0) + Coenzyme A; enzyme: Diacylglycerol O-acyltransferase

Proteins
Glycerol-3-phosphate dehydrogenase [NAD(+)], cytoplasmic (Gpd1, P13707)

Metabolites
Anteisopentacosanoyl-CoA; Coenzyme A; DG(8:0/i-13:0/0:0); Dihydroxyacetone phosphate; Glycerol 3-phosphate; Hydrogen Ion; Isotridecanoyl-CoA; LysoPA(8:0/0:0); NAD; NADH; Octanoyl-CoA; PA(8:0/i-13:0); Phosphate; TG(8:0/i-13:0/a-25:0); Water